One subsystem of 2016_02_25_model (marichards/methanococcus), a genome-scale metabolic model of an organism or community that the file does not name: 6 reactions and 4 genes.

1. Seryl-tRNA synthetase (selenocysteine), EC 6.1.1.11
   ATP + L-Serine + tRNA(SeCys) ⇌ PPi + AMP + L-Seryl-tRNA(Sec)  (cytosol)
   Genes: mmp0879

2. L-seryl-tRNA(Sec) kinase, EC 2.7.1.-
   ATP + L-Seryl-tRNA(Sec) ⇌ ADP + O-Phosphoseryl-tRNA(Sec)  (cytosol)
   Genes: mmp1490

3. O-phosphoseryl-tRNA(Sec) selenium transferase, EC 2.9.1.-
   3 H+ + Selenophosphate + O-Phosphoseryl-tRNA(Sec) ⇌ PPi + L-Selenocysteinyl-tRNA(Sec)  (cytosol)
   Genes: mmp0595

4. rxn11950
   L-Selenocysteinyl-tRNA(Sec) ⇌ Selenoprotein  (cytosol)

5. Hydrogen selenide:NADP+ oxidoreductase, EC 1.8.1.-
   3 H2O + 3 NADP + Selenide ⇌ 3 H+ + 3 NADPH + Selenite  (cytosol)
   Genes: mmp0959

6. Selenite:NADP+ oxidoreductase, EC 1.97.1.9
   H2O + NADP + Selenite ⇌ NADPH + Selenate  (cytosol)

Genes: mmp0879, mmp1490, mmp0595, mmp0959

Subsystem: Selenocysteine metabolism